# Metabolic pathways - Streptomyces tubercidicus (part 3 of 10)
KEGG pathway stud01100
Organism: Streptomyces tubercidicus (Prokaryotes > Bacteria > Actinomycetota > Streptomyces)
Projected from a reference pathway through KEGG orthologs, so not all of it need apply to this organism.

Ornithine-ammonia cycle (module M00978, complete in this genome)
(2) L-Glutamine <=> Carbamoyl phosphate. 2 ATP + L-Glutamine + HCO3- + H2O <=> 2 ADP + Orthophosphate + L-Glutamate + Carbamoyl phosphate (R00575, EC 6.3.5.5). Catalysed by carbamoyl-phosphate synthase large subunit: carB (STRTU_005957); carbamoyl-phosphate synthase small subunit: carA (STRTU_005956).
(3) Carbamoyl phosphate <=> L-Citrulline. Carbamoyl phosphate + L-Ornithine <=> Orthophosphate + L-Citrulline (R01398, EC 2.1.3.3). Catalysed by ornithine carbamoyltransferase: argF (STRTU_001586).
(4) L-Citrulline <=> N-(L-Arginino)succinate. ATP + L-Citrulline + L-Aspartate <=> AMP + Diphosphate + N-(L-Arginino)succinate (R01954, EC 6.3.4.5). Catalysed by argininosuccinate synthase: STRTU_005865.
(5) N-(L-Arginino)succinate <=> L-Arginine. N-(L-Arginino)succinate <=> Fumarate + L-Arginine (R01086, EC 4.3.2.1). Catalysed by argininosuccinate lyase: argH (STRTU_005866).
(6) L-Arginine <=> CO2 + Ammonia. L-Arginine + 2 H2O <=> L-Ornithine + CO2 + 2 Ammonia (R13308, EC 3.5.3.27). Catalysed by arginine dihydrolase: STRTU_003260.

Ornithine biosynthesis, glutamate => ornithine (module M00028, complete in this genome)
(1) L-Glutamate <=> N-Acetyl-L-glutamate. Acetyl-CoA + L-Glutamate <=> CoA + N-Acetyl-L-glutamate (R00259, EC 2.3.1.1). Catalysed by amino-acid N-acetyltransferase: STRTU_003023; glutamate N-acetyltransferase / amino-acid N-acetyltransferase: argJ (STRTU_005858); N-acetylglutamate synthase: STRTU_002383.
(2) N-Acetyl-L-glutamate <=> N-Acetyl-L-glutamate 5-phosphate. ATP + N-Acetyl-L-glutamate <=> ADP + N-Acetyl-L-glutamate 5-phosphate (R02649, EC 2.7.2.8). Catalysed by acetylglutamate kinase: argB (STRTU_005859).
(3) N-Acetyl-L-glutamate 5-phosphate <=> N-Acetyl-L-glutamate 5-semialdehyde. N-Acetyl-L-glutamate 5-semialdehyde + Orthophosphate + NADP+ <=> N-Acetyl-L-glutamate 5-phosphate + NADPH + H+ (R03443, EC 1.2.1.38). Catalysed by N-acetyl-gamma-glutamyl-phosphate reductase: argC (STRTU_005857).
(4) N-Acetyl-L-glutamate 5-semialdehyde <=> N-Acetylornithine. N-Acetylornithine + 2-Oxoglutarate <=> N-Acetyl-L-glutamate 5-semialdehyde + L-Glutamate (R02283, EC 2.6.1.11). Catalysed by acetylornithine/N-succinyldiaminopimelate aminotransferase: STRTU_005860.
(5) N-Acetylornithine <=> L-Ornithine. N-Acetylornithine + L-Glutamate <=> L-Ornithine + N-Acetyl-L-glutamate (R02282, EC 2.3.1.35). Catalysed by glutamate N-acetyltransferase / amino-acid N-acetyltransferase: argJ.

Guanine ribonucleotide biosynthesis, IMP => GDP,GTP (module M00050, complete in this genome)
(1) IMP <=> Xanthosine 5'-phosphate. IMP + NAD+ + H2O <=> Xanthosine 5'-phosphate + NADH + H+ (R01130, EC 1.1.1.205). Catalysed by IMP dehydrogenase: guaB (STRTU_004053), STRTU_004054.
(2) Xanthosine 5'-phosphate <=> GMP. ATP + Xanthosine 5'-phosphate + Ammonia <=> AMP + Diphosphate + GMP (R01230, EC 6.3.5.2). Catalysed by GMP synthase (glutamine-hydrolysing): guaA (STRTU_002723). Alternatively: ATP + Xanthosine 5'-phosphate + L-Glutamine + H2O <=> AMP + Diphosphate + GMP + L-Glutamate (R01231, EC 6.3.5.2). Catalysed by GMP synthase (glutamine-hydrolysing): guaA.
(3) GMP <=> GDP. ATP + GMP <=> ADP + GDP (R00332, EC 2.7.4.8). Catalysed by guanylate kinase: gmk (STRTU_005961).
(4) GDP <=> GTP. ATP + GDP <=> ADP + GTP (R00330, EC 2.7.4.6). Catalysed by nucleoside-diphosphate kinase: ndk, STRTU_006405.

Pyrimidine ribonucleotide biosynthesis, UMP => UDP/UTP,CDP/CTP (module M00052, complete in this genome)
(1) UMP <=> UDP. ATP + UMP <=> ADP + UDP (R00158, EC 2.7.4.22). Catalysed by uridylate kinase: pyrH (STRTU_001922).
(2) UDP <=> UTP. ATP + UDP <=> ADP + UTP (R00156, EC 2.7.4.6). Catalysed by nucleoside-diphosphate kinase: ndk, STRTU_006405.
(3) UTP <=> CTP. ATP + UTP + Ammonia <=> ADP + Orthophosphate + CTP (R00571, EC 6.3.4.2). Catalysed by CTP synthase: STRTU_005627. Alternatively: ATP + UTP + L-Glutamine + H2O <=> ADP + Orthophosphate + CTP + L-Glutamate (R00573, EC 6.3.4.2). Catalysed by CTP synthase: STRTU_005627.
(4) CTP <=> CDP. ATP + CDP <=> ADP + CTP (R00570, EC 2.7.4.6). Catalysed by nucleoside-diphosphate kinase: ndk, STRTU_006405.

Ectoine biosynthesis, aspartate => ectoine (module M00033, complete in this genome)
(1) L-Aspartate <=> 4-Phospho-L-aspartate. Reaction R00480 (STRTU_003213), as in step 1 of module M00016.
(2) 4-Phospho-L-aspartate <=> L-Aspartate 4-semialdehyde. Reaction R02291 (STRTU_003212, STRTU_004712), as in step 2 of module M00016.
(3) L-Aspartate 4-semialdehyde <=> L-2,4-Diaminobutanoate. L-Glutamate + L-Aspartate 4-semialdehyde <=> 2-Oxoglutarate + L-2,4-Diaminobutanoate (R06977, EC 2.6.1.76). Catalysed by diaminobutyrate-2-oxoglutarate transaminase: STRTU_001312, STRTU_001769, ectB (STRTU_005519).
(4) L-2,4-Diaminobutanoate <=> N(gamma)-Acetyldiaminobutyrate. L-2,4-Diaminobutanoate + Acetyl-CoA <=> N(gamma)-Acetyldiaminobutyrate + CoA (R06978, EC 2.3.1.178). Catalysed by L-2,4-diaminobutyric acid acetyltransferase: ectA (STRTU_005520).
(5) N(gamma)-Acetyldiaminobutyrate <=> Ectoine. N(gamma)-Acetyldiaminobutyrate <=> H2O + Ectoine (R06979, EC 4.2.1.108). Catalysed by L-ectoine synthase: STRTU_005518.

Coenzyme A biosynthesis, pantothenate => CoA (module M00120, complete in this genome)
(1) Pantothenate <=> D-4'-Phosphopantothenate. ATP + Pantothenate <=> ADP + D-4'-Phosphopantothenate (R03018, EC 2.7.1.33). Catalysed by type I pantothenate kinase: coaA (STRTU_004027); type III pantothenate kinase: STRTU_003027.
(2) D-4'-Phosphopantothenate <=> (R)-4'-Phosphopantothenoyl-L-cysteine. CTP + D-4'-Phosphopantothenate + L-Cysteine <=> CMP + Diphosphate + (R)-4'-Phosphopantothenoyl-L-cysteine (R04231, EC 6.3.2.5). Catalysed by phosphopantothenoylcysteine decarboxylase / phosphopantothenate---cysteine ligase: coaBC (STRTU_005963).
(3) (R)-4'-Phosphopantothenoyl-L-cysteine <=> Pantetheine 4'-phosphate. (R)-4'-Phosphopantothenoyl-L-cysteine <=> Pantetheine 4'-phosphate + CO2 (R03269, EC 4.1.1.36). Catalysed by phosphopantothenoylcysteine decarboxylase / phosphopantothenate---cysteine ligase: coaBC.
(4) Pantetheine 4'-phosphate <=> Dephospho-CoA. ATP + Pantetheine 4'-phosphate <=> Diphosphate + Dephospho-CoA (R03035, EC 2.7.7.3). Catalysed by pantetheine-phosphate adenylyltransferase: coaD (STRTU_001965).
(5) Dephospho-CoA <=> CoA. ATP + Dephospho-CoA <=> ADP + CoA (R00130, EC 2.7.1.24). Catalysed by dephospho-CoA kinase: coaE (STRTU_005435).

Biotin biosynthesis, pimeloyl-ACP/CoA => biotin (module M00123, complete in this genome)
(1) Pimeloyl-[acyl-carrier protein] <=> 8-Amino-7-oxononanoate. Pimeloyl-[acyl-carrier protein] + L-Alanine <=> 8-Amino-7-oxononanoate + Acyl-carrier protein + CO2 (R10124, EC 2.3.1.47). Catalysed by 8-amino-7-oxononanoate synthase: STRTU_000386.
(2) New starting compound: Pimeloyl-CoA <=> 8-Amino-7-oxononanoate. Pimeloyl-CoA + L-Alanine <=> 8-Amino-7-oxononanoate + CoA + CO2 (R03210, EC 2.3.1.47). Catalysed by 8-amino-7-oxononanoate synthase: STRTU_000386.
(3) 8-Amino-7-oxononanoate <=> 7,8-Diaminononanoate. S-Adenosyl-L-methionine + 8-Amino-7-oxononanoate <=> S-Adenosyl-4-methylthio-2-oxobutanoate + 7,8-Diaminononanoate (R03231, EC 2.6.1.62). Catalysed by adenosylmethionine---8-amino-7-oxononanoate aminotransferase: STRTU_000388.
(4) 7,8-Diaminononanoate <=> Dethiobiotin. ATP + 7,8-Diaminononanoate + CO2 <=> ADP + Orthophosphate + Dethiobiotin (R03182, EC 6.3.3.3). Catalysed by dethiobiotin synthetase: bioD (STRTU_000389).
(5) Dethiobiotin <=> Biotin. Dethiobiotin + Sulfur donor + 2 S-Adenosyl-L-methionine + 2 e- + 2 H+ <=> Biotin + 2 L-Methionine + 2 5'-Deoxyadenosine (R01078, EC 2.8.1.6). Catalysed by biotin synthase: bioB (STRTU_000387).

Assimilatory sulfate reduction, sulfate => H2S (module M00176, complete in this genome)
(1) Sulfate <=> Adenylyl sulfate. ATP + Sulfate <=> Diphosphate + Adenylyl sulfate (R00529, EC 2.7.7.4). Catalysed by sulfate adenylyltransferase subunit 1: STRTU_001471; sulfate adenylyltransferase subunit 2: cysD (STRTU_001470).
(2) Adenylyl sulfate <=> 3'-Phosphoadenylyl sulfate. ATP + Adenylyl sulfate <=> ADP + 3'-Phosphoadenylyl sulfate (R00509, EC 2.7.1.25). Catalysed by adenylylsulfate kinase: cysC (STRTU_001469).
(3) 3'-Phosphoadenylyl sulfate <=> Sulfite. Thioredoxin + 3'-Phosphoadenylyl sulfate <=> Thioredoxin disulfide + Sulfite + Adenosine 3',5'-bisphosphate (R02021, EC 1.8.4.8). Catalysed by phosphoadenosine phosphosulfate reductase: STRTU_001468.
(4) Sulfite <=> Hydrogen sulfide. Hydrogen sulfide + 3 NADP+ + 3 H2O <=> Sulfite + 3 NADPH + 3 H+ (R00858, EC 1.8.1.2). Catalysed by sulfite reductase (NADPH) flavoprotein alpha-component: STRTU_006226. Alternatively: Hydrogen sulfide + 6 Oxidized ferredoxin + 3 H2O <=> Sulfite + 6 Reduced ferredoxin + 6 H+ (R00859, EC 1.8.7.1). Catalysed by sulfite reductase (ferredoxin): STRTU_001466.

Deferoxamine biosynthesis, lysine => deferoxamine E/B (module M01053, complete in this genome)
(1) L-Lysine <=> Cadaverine. L-Lysine <=> Cadaverine + CO2 (R00462, EC 4.1.1.18). Catalysed by lysine decarboxylase: STRTU_005605.
(2) Cadaverine <=> N-Hydroxycadaverine. Cadaverine + FADH2 + Oxygen <=> N-Hydroxycadaverine + FAD + H2O (R13598, EC 1.14.13.-). Catalysed by putrescine/cadaverine/1,3-diaminopropane N-hydroxylase: STRTU_005412, STRTU_005604.
(3) N-Hydroxycadaverine <=> N1-Hydroxy-N1-succinylcadaverine. N-Hydroxycadaverine + Succinyl-CoA <=> N1-Hydroxy-N1-succinylcadaverine + CoA (R13599, EC 2.3.1.-). Catalysed by hydroxycadaverine acyltransferase: STRTU_005603.
(4) N1-Hydroxy-N1-succinylcadaverine <=> Desferrioxamine G1. 3 N1-Hydroxy-N1-succinylcadaverine + ATP <=> Desferrioxamine G1 + Diphosphate + AMP + H2O (R13601, EC 6.3.2.-). Catalysed by desferrioxamine E synthetase: STRTU_005602.
(5) Desferrioxamine G1 <=> Desferrioxamine E. Desferrioxamine G1 + ATP <=> Desferrioxamine E + Diphosphate + AMP (R13602, EC 2.3.1.-). Catalysed by desferrioxamine E synthetase: STRTU_005602.
(6) From the product of step 2: N-Hydroxycadaverine <=> N-Hydroxy-N-acetylcadaverine. N-Hydroxycadaverine + Acetyl-CoA <=> N-Hydroxy-N-acetylcadaverine + CoA (R13600). Catalysed by hydroxycadaverine acyltransferase: STRTU_005603.
(7) N-Hydroxy-N-acetylcadaverine + N1-Hydroxy-N1-succinylcadaverine <=> Deferoxamine. Reaction R13603. No gene is listed for this step.

GABA (gamma-Aminobutyrate) shunt (module M00027, complete in this genome)
(1) L-Glutamate <=> 4-Aminobutanoate. L-Glutamate <=> 4-Aminobutanoate + CO2 (R00261, EC 4.1.1.15). Catalysed by glutamate decarboxylase: STRTU_003065.
(2) 4-Aminobutanoate <=> Succinate semialdehyde. 4-Aminobutanoate + 2-Oxoglutarate <=> Succinate semialdehyde + L-Glutamate (R01648, EC 2.6.1.19). Catalysed by 4-aminobutyrate aminotransferase: STRTU_001197; 4-aminobutyrate aminotransferase / (S)-3-amino-2-methylpropionate transaminase / 5-aminovalerate transaminase: gabT (STRTU_001873).
(3) Succinate semialdehyde <=> Succinate. Succinate semialdehyde + NAD+ + H2O <=> Succinate + NADH + H+ (R00713, EC 1.2.1.16). Catalysed by succinate-semialdehyde dehydrogenase / glutarate-semialdehyde dehydrogenase: STRTU_000968, STRTU_002727. Alternatively: Succinate semialdehyde + NADP+ + H2O <=> Succinate + NADPH + H+ (R00714, EC 1.2.1.16, 1.2.1.79). Catalysed by succinate-semialdehyde dehydrogenase / glutarate-semialdehyde dehydrogenase: STRTU_000968, STRTU_002727.

Adenine ribonucleotide biosynthesis, IMP => ADP,ATP (module M00049, complete in this genome)
(1) IMP <=> N6-(1,2-Dicarboxyethyl)-AMP. GTP + IMP + L-Aspartate <=> GDP + Orthophosphate + N6-(1,2-Dicarboxyethyl)-AMP (R01135, EC 6.3.4.4). Catalysed by adenylosuccinate synthase: STRTU_003766.
(2) N6-(1,2-Dicarboxyethyl)-AMP <=> AMP. N6-(1,2-Dicarboxyethyl)-AMP <=> Fumarate + AMP (R01083, EC 4.3.2.2). Catalysed by adenylosuccinate lyase: purB.
(3) AMP <=> ADP. ATP + AMP <=> 2 ADP (R00127, EC 2.7.4.3). Catalysed by adenylate kinase: STRTU_004011.
(4) ADP <=> ATP. ATP + NDP <=> ADP + Nucleoside triphosphate (R00331, EC 2.7.4.6). Catalysed by nucleoside-diphosphate kinase: ndk, STRTU_006405.

Betaine biosynthesis, choline => betaine (module M00555, complete in this genome)
(1) Choline <=> Betaine aldehyde. Choline + Oxygen <=> Betaine aldehyde + Hydrogen peroxide (R01022, EC 1.1.3.17). Catalysed by choline oxidase: STRTU_001104.
(2) Betaine aldehyde <=> Betaine. Betaine aldehyde + NAD+ + H2O <=> Betaine + NADH + 2 H+ (R02565, EC 1.2.1.8). Catalysed by betaine-aldehyde dehydrogenase: STRTU_001102, STRTU_001880, STRTU_001906, STRTU_002670. Alternatively: Betaine aldehyde + NADP+ + H2O <=> Betaine + NADPH + 2 H+ (R02566, EC 1.2.1.8). Catalysed by betaine-aldehyde dehydrogenase: STRTU_001102, STRTU_001880, STRTU_001906, STRTU_002670. Alternatively: Betaine aldehyde + Oxygen + H2O <=> Betaine + Hydrogen peroxide (R08211, EC 1.1.3.17). Catalysed by choline oxidase: STRTU_001104.

Glycine cleavage system (module M00621, complete in this genome)
(1) Glycine + Lipoylprotein <=> [Protein]-S8-aminomethyldihydrolipoyllysine + CO2 (R03425, EC 1.4.4.2). Catalysed by glycine cleavage system P protein (glycine dehydrogenase): gcvP (STRTU_006324).
(2) [Protein]-S8-aminomethyldihydrolipoyllysine + Tetrahydrofolate <=> Dihydrolipoylprotein + 5,10-Methylenetetrahydrofolate + Ammonia (R04125, EC 2.1.2.10). Catalysed by glycine cleavage system T protein (aminomethyltransferase): gcvT (STRTU_002081).
(3) Dihydrolipoylprotein <=> Lipoylprotein. Dihydrolipoylprotein + NAD+ <=> Lipoylprotein + NADH + H+ (R03815, EC 1.8.1.4). Catalysed by dihydrolipoyl dehydrogenase: lpdA.
(4) From the substrate of step 2: Glycine + Tetrahydrofolate <=> Ammonia + 5,10-Methylenetetrahydrofolate. Glycine + Tetrahydrofolate + NAD+ <=> 5,10-Methylenetetrahydrofolate + Ammonia + CO2 + NADH + H+ (R01221, EC 1.4.1.27). Catalysed by glycine cleavage system P protein (glycine dehydrogenase): gcvP; dihydrolipoyl dehydrogenase: lpdA; glycine cleavage system T protein (aminomethyltransferase): gcvT; glycine cleavage system H protein: gcvH (STRTU_002082).

Galactose degradation, Leloir pathway, galactose => alpha-D-glucose-1P (module M00632, complete in this genome)
(1) D-Galactose <=> alpha-D-Galactose (R10619, EC 5.1.3.3). Catalysed by aldose 1-epimerase: STRTU_000122, STRTU_003752, STRTU_004937.
(2) alpha-D-Galactose <=> alpha-D-Galactose 1-phosphate. ATP + alpha-D-Galactose <=> ADP + alpha-D-Galactose 1-phosphate (R01092, EC 2.7.1.6). Catalysed by galactokinase: STRTU_000885, galK (STRTU_004251).
(3) alpha-D-Galactose 1-phosphate + UDP-glucose <=> UDP-alpha-D-galactose + D-Glucose 1-phosphate. UDP-glucose + alpha-D-Galactose 1-phosphate <=> D-Glucose 1-phosphate + UDP-alpha-D-galactose (R00955, EC 2.7.7.12). Catalysed by UDPglucose--hexose-1-phosphate uridylyltransferase: galT (STRTU_004249).
(4) UDP-alpha-D-galactose <=> UDP-glucose. UDP-glucose <=> UDP-alpha-D-galactose (R00291, EC 5.1.3.2). Catalysed by UDP-glucose 4-epimerase: STRTU_003839, STRTU_004138, galE (STRTU_004250), galE (STRTU_004408).

Leucine biosynthesis, 2-oxoisovalerate => 2-oxoisocaproate (module M00432, complete in this genome)
(1) 3-Methyl-2-oxobutanoic acid + Acetyl-CoA <=> alpha-Isopropylmalate. alpha-Isopropylmalate + CoA <=> Acetyl-CoA + 3-Methyl-2-oxobutanoic acid + H2O (R01213, EC 2.3.3.13). Catalysed by 2-isopropylmalate synthase: cimA (STRTU_002007), leuA (STRTU_004813).
(2) alpha-Isopropylmalate => (2R,3S)-3-Isopropylmalate. alpha-Isopropylmalate <=> 2-Isopropylmaleate + H2O (R03968, EC 4.2.1.33). Catalysed by 3-isopropylmalate/(R)-2-methylmalate dehydratase large subunit: leuC (STRTU_001982); 3-isopropylmalate/(R)-2-methylmalate dehydratase small subunit: leuD (STRTU_001981). Then: (2R,3S)-3-Isopropylmalate <=> 2-Isopropylmaleate + H2O (R04001, EC 4.2.1.33). Catalysed by 3-isopropylmalate/(R)-2-methylmalate dehydratase large subunit: leuC; 3-isopropylmalate/(R)-2-methylmalate dehydratase small subunit: leuD.
(3) (2R,3S)-3-Isopropylmalate <=> 4-Methyl-2-oxopentanoate. (2R,3S)-3-Isopropylmalate + NAD+ <=> (2S)-2-Isopropyl-3-oxosuccinate + NADH + H+ (R04426, EC 1.1.1.85). Catalysed by 3-isopropylmalate dehydrogenase: STRTU_002017. Then: 4-Methyl-2-oxopentanoate + CO2 <=> (2S)-2-Isopropyl-3-oxosuccinate (R01652). Non-enzymatic.

Lipoic acid biosynthesis, plants and bacteria, octanoyl-ACP => dihydrolipoyl-E2/H (module M00881, complete in this genome)
(1) Octanoyl-[acp] <=> [Lipoyl-carrier protein E2]-N6-octanoyl-L-lysine. Octanoyl-[acp] + Lipoyl-carrier protein E2 <=> [Lipoyl-carrier protein E2]-N6-octanoyl-L-lysine + Acyl-carrier protein (R12427, EC 2.3.1.181). Catalysed by lipoyl(octanoyl) transferase: lipB (STRTU_005212).
(2) [Lipoyl-carrier protein E2]-N6-octanoyl-L-lysine <=> Enzyme N6-(dihydrolipoyl)lysine. [Lipoyl-carrier protein E2]-N6-octanoyl-L-lysine + [Fe-S] cluster scaffold protein carrying a [4Fe-4S]2+ cluster + 2 S-Adenosyl-L-methionine + 2 Reduced [2Fe-2S] ferredoxin + 8 H+ <=> Enzyme N6-(dihydrolipoyl)lysine + [Fe-S] cluster scaffold protein + 2 Hydrogen sulfide + 4 Fe2+ + 2 L-Methionine + 2 5'-Deoxyadenosine + 2 Oxidized [2Fe-2S] ferredoxin (R12423, EC 2.8.1.8). Catalysed by lipoyl synthase: lipA (STRTU_005211).
(3) From the substrate of step 1: Octanoyl-[acp] <=> [Glycine cleavage system H]-N6-octanoyl-L-lysine. Octanoyl-[acp] + Glycine cleavage system H <=> [Glycine cleavage system H]-N6-octanoyl-L-lysine + Acyl-carrier protein (R12428, EC 2.3.1.181). Catalysed by lipoyl(octanoyl) transferase: lipB.
(4) [Glycine cleavage system H]-N6-octanoyl-L-lysine <=> Dihydrolipoylprotein. [Glycine cleavage system H]-N6-octanoyl-L-lysine + [Fe-S] cluster scaffold protein carrying a [4Fe-4S]2+ cluster + 2 S-Adenosyl-L-methionine + 2 Reduced [2Fe-2S] ferredoxin + 8 H+ <=> Dihydrolipoylprotein + [Fe-S] cluster scaffold protein + 2 Hydrogen sulfide + 4 Fe2+ + 2 L-Methionine + 2 5'-Deoxyadenosine + 2 Oxidized [2Fe-2S] ferredoxin (R12424, EC 2.8.1.8). Catalysed by lipoyl synthase: lipA.

Proline metabolism (module M00972, complete in this genome)
(1) L-Ornithine <=> L-Glutamate 5-semialdehyde. L-Ornithine + 2-Oxoglutarate <=> L-Glutamate 5-semialdehyde + L-Glutamate (R00667, EC 2.6.1.13). Catalysed by ornithine--oxo-acid transaminase: STRTU_001018, rocD (STRTU_001359), rocD (STRTU_002643), rocD (STRTU_003261).
(2) L-Glutamate 5-semialdehyde <=> (S)-1-Pyrroline-5-carboxylate. L-Glutamate 5-semialdehyde <=> (S)-1-Pyrroline-5-carboxylate + H2O (R03314). Non-enzymatic.
(3) (S)-1-Pyrroline-5-carboxylate <=> L-Proline. L-Proline + NAD+ <=> (S)-1-Pyrroline-5-carboxylate + NADH + H+ (R01248, EC 1.5.1.2). Catalysed by pyrroline-5-carboxylate reductase: STRTU_000817, proC (STRTU_002981). Alternatively: L-Proline + NADP+ <=> (S)-1-Pyrroline-5-carboxylate + NADPH + H+ (R01251, EC 1.5.1.2). Catalysed by pyrroline-5-carboxylate reductase: STRTU_000817, proC.
(4) L-Proline <=> (S)-1-Pyrroline-5-carboxylate. L-Proline + Quinone <=> (S)-1-Pyrroline-5-carboxylate + Hydroquinone (R01253, EC 1.5.5.2). Catalysed by proline dehydrogenase: STRTU_002022.

Guanine ribonucleotide degradation, GMP => Urate (module M00959, complete in this genome)
(1) GMP <=> Guanosine. GMP + H2O <=> Guanosine + Orthophosphate (R01227, EC 3.1.3.5). Catalysed by 5'-nucleotidase: STRTU_002909, STRTU_005869; 5'-nucleotidase: STRTU_004535.
(2) Guanosine <=> Guanine. Guanosine + Orthophosphate <=> Guanine + alpha-D-Ribose 1-phosphate (R02147, EC 2.4.2.1). Catalysed by purine-nucleoside phosphorylase: STRTU_002555; purine-nucleoside/S-methyl-5'-thioadenosine phosphorylase / adenosine deaminase: pgeF.
(3) Guanine <=> Xanthine. Guanine + H2O <=> Xanthine + Ammonia (R01676, EC 3.5.4.3). Catalysed by guanine deaminase: STRTU_006168.
(4) Xanthine <=> Urate. Reaction R02103 (STRTU_000216, STRTU_000643, STRTU_006363, STRTU_000217, STRTU_000644, STRTU_006364, STRTU_000218, STRTU_000645, STRTU_006365), as in step 1 of module M00546.

Serine biosynthesis, glycerate-3P => serine (module M00020, complete in this genome)
(1) 3-Phospho-D-glycerate <=> 3-Phosphonooxypyruvate. 3-Phospho-D-glycerate + NAD+ <=> 3-Phosphonooxypyruvate + NADH + H+ (R01513, EC 1.1.1.95). Catalysed by D-3-phosphoglycerate dehydrogenase / 2-oxoglutarate reductase: serA (STRTU_002026).
(2) 3-Phosphonooxypyruvate <=> O-Phospho-L-serine. O-Phospho-L-serine + 2-Oxoglutarate <=> 3-Phosphonooxypyruvate + L-Glutamate (R04173, EC 2.6.1.52). Catalysed by phosphoserine aminotransferase: serC (STRTU_002785).
(3) O-Phospho-L-serine <=> L-Serine. O-Phospho-L-serine + H2O <=> L-Serine + Orthophosphate (R00582, EC 3.1.3.3). Catalysed by phosphoserine phosphatase: STRTU_003460, serB (STRTU_005579).

C10-C20 isoprenoid biosynthesis, bacteria (module M00364, complete in this genome)
(1) Dimethylallyl diphosphate + Isopentenyl diphosphate <=> Geranyl diphosphate. Dimethylallyl diphosphate + Isopentenyl diphosphate <=> Diphosphate + Geranyl diphosphate (R01658, EC 2.5.1.1). Catalysed by geranylgeranyl diphosphate synthase, type I: STRTU_001023.
(2) Geranyl diphosphate + Isopentenyl diphosphate <=> trans,trans-Farnesyl diphosphate. Geranyl diphosphate + Isopentenyl diphosphate <=> Diphosphate + trans,trans-Farnesyl diphosphate (R02003, EC 2.5.1.10). Catalysed by geranylgeranyl diphosphate synthase, type I: STRTU_001023.
(3) trans,trans-Farnesyl diphosphate + Isopentenyl diphosphate <=> Geranylgeranyl diphosphate. trans,trans-Farnesyl diphosphate + Isopentenyl diphosphate <=> Diphosphate + Geranylgeranyl diphosphate (R02061, EC 2.5.1.29). Catalysed by geranylgeranyl diphosphate synthase, type I: STRTU_001023.

Proline biosynthesis, glutamate => proline (module M00015, complete in this genome)
(1) L-Glutamate <=> L-Glutamyl 5-phosphate. ATP + L-Glutamate <=> ADP + L-Glutamyl 5-phosphate (R00239, EC 2.7.2.11). Catalysed by glutamate 5-kinase: proB (STRTU_004757).
(2) L-Glutamyl 5-phosphate <=> L-Glutamate 5-semialdehyde. L-Glutamate 5-semialdehyde + Orthophosphate + NADP+ <=> L-Glutamyl 5-phosphate + NADPH + H+ (R03313, EC 1.2.1.41). Catalysed by glutamate-5-semialdehyde dehydrogenase: STRTU_004759.
(3) L-Glutamate 5-semialdehyde <=> (S)-1-Pyrroline-5-carboxylate. L-Glutamate 5-semialdehyde <=> (S)-1-Pyrroline-5-carboxylate + H2O (R03314). Non-enzymatic.
(4) (S)-1-Pyrroline-5-carboxylate <=> L-Proline. Reaction R01251 (STRTU_000817, proC), as in step 3 of module M00972.

Propanoyl-CoA metabolism, propanoyl-CoA => succinyl-CoA (module M00741, complete in this genome)
(1) Propanoyl-CoA <=> (S)-Methylmalonyl-CoA. ATP + Propanoyl-CoA + HCO3- <=> ADP + Orthophosphate + (S)-Methylmalonyl-CoA (R01859, EC 6.4.1.3). Catalysed by acetyl-CoA/propionyl-CoA/long-chain acyl-CoA carboxylase, biotin carboxylase, biotin carboxyl carrier protein: STRTU_002549; propionyl-CoA/long-chain acyl-CoA carboxylase carboxyl transferase subunit: STRTU_002541; acyl-CoA carboxylase epsilon subunit: STRTU_002542.
(2) (S)-Methylmalonyl-CoA <=> (R)-Methylmalonyl-CoA. (R)-Methylmalonyl-CoA <=> (S)-Methylmalonyl-CoA (R02765, EC 5.1.99.1). Catalysed by methylmalonyl-CoA/ethylmalonyl-CoA epimerase: mce (STRTU_002152).
(3) (R)-Methylmalonyl-CoA <=> Succinyl-CoA (R00833, EC 5.4.99.2). Catalysed by methylmalonyl-CoA mutase: STRTU_001090, scpA (STRTU_001091); methylmalonyl-CoA mutase, N-terminal domain: STRTU_002620.

Pyruvate oxidation, pyruvate => acetyl-CoA (module M00307, complete in this genome)
(1) Pyruvate + Thiamin diphosphate => 2-(alpha-Hydroxyethyl)thiamine diphosphate. Pyruvate + Thiamin diphosphate <=> 2-(alpha-Hydroxyethyl)thiamine diphosphate + CO2 (R00014, EC 1.2.4.1, 2.2.1.6). Catalysed by pyruvate dehydrogenase E1 component: aceE (STRTU_004958), aceE (STRTU_005220); acetolactate synthase I/II/III large subunit: STRTU_002029, STRTU_005405; acetolactate synthase I/III small subunit: ilvN.
(2) 2-(alpha-Hydroxyethyl)thiamine diphosphate + Enzyme N6-(lipoyl)lysine <=> [Dihydrolipoyllysine-residue acetyltransferase] S-acetyldihydrolipoyllysine + Thiamin diphosphate (R03270, EC 1.2.4.1). Catalysed by pyruvate dehydrogenase E1 component: aceE.
(3) [Dihydrolipoyllysine-residue acetyltransferase] S-acetyldihydrolipoyllysine => Acetyl-CoA + Enzyme N6-(dihydrolipoyl)lysine. Acetyl-CoA + Enzyme N6-(dihydrolipoyl)lysine <=> CoA + [Dihydrolipoyllysine-residue acetyltransferase] S-acetyldihydrolipoyllysine (R02569, EC 2.3.1.12). Catalysed by pyruvate dehydrogenase E2 component (dihydrolipoyllysine-residue acetyltransferase): sucB (STRTU_005222).
- Alternative to steps 1-3: Pyruvate <=> Acetyl-CoA. Pyruvate + CoA + NAD+ <=> Acetyl-CoA + CO2 + NADH + H+ (R00209, EC 1.2.1.104). Catalysed by pyruvate dehydrogenase E1 component: aceE; dihydrolipoyl dehydrogenase: lpdA; pyruvate dehydrogenase E2 component (dihydrolipoyllysine-residue acetyltransferase): sucB. Alternatively: 2 Reduced ferredoxin + Acetyl-CoA + CO2 + 2 H+ <=> 2 Oxidized ferredoxin + Pyruvate + CoA (R01196, EC 1.2.7.11). Catalysed by 2-oxoglutarate/2-oxoacid ferredoxin oxidoreductase subunit alpha: STRTU_003944; 2-oxoglutarate/2-oxoacid ferredoxin oxidoreductase subunit beta: STRTU_003943.
(4) Enzyme N6-(dihydrolipoyl)lysine <=> Enzyme N6-(lipoyl)lysine. Reaction R07618 (lpdA), as in step 6 of module M00009.

Phosphatidylcholine (PC) biosynthesis, PE => PC (module M00091, complete in this genome)
(1) Phosphatidylethanolamine <=> Phosphatidyl-N-methylethanolamine. S-Adenosyl-L-methionine + Phosphatidylethanolamine <=> S-Adenosyl-L-homocysteine + Phosphatidyl-N-methylethanolamine (R02056, EC 2.1.1.17). Catalysed by phosphatidylethanolamine/phosphatidyl-N-methylethanolamine N-methyltransferase: STRTU_003109, STRTU_005709.
(2) Phosphatidyl-N-methylethanolamine <=> Phosphatidyl-N-dimethylethanolamine. S-Adenosyl-L-methionine + Phosphatidyl-N-methylethanolamine <=> S-Adenosyl-L-homocysteine + Phosphatidyl-N-dimethylethanolamine (R03424, EC 2.1.1.71). Catalysed by phosphatidylethanolamine/phosphatidyl-N-methylethanolamine N-methyltransferase: STRTU_003109, STRTU_005709.
(3) Phosphatidyl-N-dimethylethanolamine <=> Phosphatidylcholine. S-Adenosyl-L-methionine + Phosphatidyl-N-dimethylethanolamine <=> S-Adenosyl-L-homocysteine + Phosphatidylcholine (R01320, EC 2.1.1.71). Catalysed by phosphatidylethanolamine/phosphatidyl-N-methylethanolamine N-methyltransferase: STRTU_003109, STRTU_005709.

Phosphatidylethanolamine (PE) biosynthesis, PA => PS => PE (module M00093, complete in this genome)
(1) Phosphatidate <=> CDP-diacylglycerol. CTP + Phosphatidate <=> Diphosphate + CDP-diacylglycerol (R01799, EC 2.7.7.41). Catalysed by phosphatidate cytidylyltransferase: STRTU_001920.
(2) CDP-diacylglycerol <=> Phosphatidylserine. CDP-diacylglycerol + L-Serine <=> CMP + Phosphatidylserine (R01800, EC 2.7.8.8). Catalysed by CDP-diacylglycerol---serine O-phosphatidyltransferase: pssA (STRTU_001173).
(3) Phosphatidylserine <=> Phosphatidylethanolamine. Phosphatidylserine <=> Phosphatidylethanolamine + CO2 (R02055, EC 4.1.1.65). Catalysed by phosphatidylserine decarboxylase: STRTU_001172.

GDP-Man biosynthesis, Fru-6P => GDP-Man (module M01000, complete in this genome)
(1) D-Fructose 6-phosphate <=> D-Mannose 6-phosphate. D-Mannose 6-phosphate <=> D-Fructose 6-phosphate (R00772, EC 5.3.1.8). Catalysed by mannose-6-phosphate isomerase: manA (STRTU_004373).
(2) D-Mannose 6-phosphate <=> D-Mannose 1-phosphate (R01818, EC 5.4.2.8). Catalysed by phosphomannomutase: STRTU_002556, STRTU_004370; mannose-1-phosphate guanylyltransferase / phosphomannomutase: STRTU_006314.
(3) D-Mannose 1-phosphate <=> GDP-mannose. GTP + D-Mannose 1-phosphate <=> Diphosphate + GDP-mannose (R00885, EC 2.7.7.13). Catalysed by mannose-1-phosphate guanylyltransferase: STRTU_004360; mannose-1-phosphate guanylyltransferase / phosphomannomutase: STRTU_006314.

Cysteine biosynthesis, homocysteine + serine => cysteine (module M00338, complete in this genome)
(1) L-Serine + L-Homocysteine <=> L-Cystathionine. L-Serine + L-Homocysteine <=> L-Cystathionine + H2O (R01290, EC 4.2.1.22). Catalysed by cystathionine beta-synthase: STRTU_004307.
(2) L-Cystathionine <=> L-Cysteine. L-Cystathionine + H2O <=> L-Cysteine + Ammonia + 2-Oxobutanoate (R01001, EC 4.4.1.1). Catalysed by cystathionine gamma-lyase: STRTU_003455.

Phosphate acetyltransferase-acetate kinase pathway, acetyl-CoA => acetate (module M00579, complete in this genome)
(1) Acetyl-CoA <=> Acetyl phosphate. Acetyl-CoA + Orthophosphate <=> CoA + Acetyl phosphate (R00230, EC 2.3.1.8). Catalysed by phosphate acetyltransferase: pta (STRTU_002123).
(2) Acetyl phosphate <=> Acetate. ATP + Acetate <=> ADP + Acetyl phosphate (R00315, EC 2.7.2.1). Catalysed by acetate kinase: STRTU_002124.

GDP-L-Fuc biosynthesis, GDP-Man => GDP-L-Fuc (module M01016, complete in this genome)
(1) GDP-mannose <=> GDP-4-dehydro-6-deoxy-D-mannose. GDP-mannose <=> GDP-4-dehydro-6-deoxy-D-mannose + H2O (R00888, EC 4.2.1.47). Catalysed by GDPmannose 4,6-dehydratase: gmd (STRTU_000252).
(2) GDP-4-dehydro-6-deoxy-D-mannose <=> GDP-L-fucose. GDP-L-fucose + NADP+ <=> GDP-4-dehydro-6-deoxy-D-mannose + NADPH + H+ (R05692, EC 1.1.1.271). Catalysed by GDP-L-fucose synthase: STRTU_000251.

Reductive citrate cycle (Arnon-Buchanan cycle) (module M00173, partly present)
(1) Acetyl-CoA <=> Pyruvate. Reaction R01196 (STRTU_003944, STRTU_003943), as in the alternative to steps 1-3 of module M00307.
(2) Pyruvate <=> Phosphoenolpyruvate. ATP + Pyruvate + Orthophosphate <=> AMP + Phosphoenolpyruvate + Diphosphate (R00206, EC 2.7.9.1). Catalysed by pyruvate, orthophosphate dikinase: ppdK (STRTU_004845).
(3) Phosphoenolpyruvate <=> Oxaloacetate. Orthophosphate + Oxaloacetate <=> H2O + Phosphoenolpyruvate + CO2 (R00345, EC 4.1.1.31). Catalysed by phosphoenolpyruvate carboxylase: ppc (STRTU_004264).
- Alternative to steps 2-3: Pyruvate <=> Oxaloacetate. ATP + Pyruvate + HCO3- <=> ADP + Orthophosphate + Oxaloacetate (R00344, EC 6.4.1.1). Catalysed by pyruvate carboxylase: STRTU_000675.
(4) Oxaloacetate <=> (S)-Malate. Reaction R00342 (STRTU_002683), as in step 10 of module M00009.
(5) (S)-Malate <=> Fumarate. Reaction R01082 (STRTU_002429, STRTU_002440), as in step 9 of module M00009.
(6) Fumarate <=> Succinate. Reaction R02164 (STRTU_002407, sdhA, STRTU_005357, STRTU_002408, STRTU_002629, STRTU_005356, sdhC, STRTU_005358, STRTU_002627), as in step 8 of module M00009.
(7) Succinate <=> Succinyl-CoA. Reaction R00405 (sucD, sucC), as in step 7 of module M00009.
